AGORA2 Acinetobacter baumannii AC30: Exchange/demand reaction
Organism: Acinetobacter baumannii AC30
156 reactions and 106 genes.

1. Demand for ATP, Cytosolic
   ATP + H2O → ADP + H+ + phosphate  (cytosol)

2. DNA replication
   → DNA replication  (cytosol)
   Genes: Acinetobacter_baumannii_AC30__.RAST.CDS.1995 and Acinetobacter_baumannii_AC30__.RAST.CDS.1929 and unknown gene and Acinetobacter_baumannii_AC30__.RAST.CDS.723 and Acinetobacter_baumannii_AC30__.RAST.CDS.346 and Acinetobacter_baumannii_AC30__.RAST.CDS.1930 and unknown gene and Acinetobacter_baumannii_AC30__.RAST.CDS.3109 and Acinetobacter_baumannii_AC30__.RAST.CDS.1932 and Acinetobacter_baumannii_AC30__.RAST.CDS.457 and unknown genes and Acinetobacter_baumannii_AC30__.RAST.CDS.3311 and Acinetobacter_baumannii_AC30__.RAST.CDS.104 and Acinetobacter_baumannii_AC30__.RAST.CDS.1483 and Acinetobacter_baumannii_AC30__.RAST.CDS.1470 and Acinetobacter_baumannii_AC30__.RAST.CDS.1680 and (Acinetobacter_baumannii_AC30__.RAST.CDS.2600 or Acinetobacter_baumannii_AC30__.RAST.CDS.39) and (Acinetobacter_baumannii_AC30__.RAST.CDS.682 or Acinetobacter_baumannii_AC30__.RAST.CDS.2343) and Acinetobacter_baumannii_AC30__.RAST.CDS.1484 and unknown gene and Acinetobacter_baumannii_AC30__.RAST.CDS.2552 and Acinetobacter_baumannii_AC30__.RAST.CDS.1472

3. Protein biosynthesis
   → Protein biosynthesis  (cytosol)
   Genes: Acinetobacter_baumannii_AC30__.RAST.CDS.1928 and Acinetobacter_baumannii_AC30__.RAST.CDS.2724 and Acinetobacter_baumannii_AC30__.RAST.CDS.2088 and Acinetobacter_baumannii_AC30__.RAST.CDS.2575 and Acinetobacter_baumannii_AC30__.RAST.CDS.3173 and Acinetobacter_baumannii_AC30__.RAST.CDS.1961 and Acinetobacter_baumannii_AC30__.RAST.CDS.2099 and Acinetobacter_baumannii_AC30__.RAST.CDS.2090 and Acinetobacter_baumannii_AC30__.RAST.CDS.1041 and Acinetobacter_baumannii_AC30__.RAST.CDS.2106 and Acinetobacter_baumannii_AC30__.RAST.CDS.2104 and Acinetobacter_baumannii_AC30__.RAST.CDS.2055 and Acinetobacter_baumannii_AC30__.RAST.CDS.2084 and Acinetobacter_baumannii_AC30__.RAST.CDS.1759 and Acinetobacter_baumannii_AC30__.RAST.CDS.925 and Acinetobacter_baumannii_AC30__.RAST.CDS.2089 and Acinetobacter_baumannii_AC30__.RAST.CDS.1488 and Acinetobacter_baumannii_AC30__.RAST.CDS.2103 and Acinetobacter_baumannii_AC30__.RAST.CDS.2169 and Acinetobacter_baumannii_AC30__.RAST.CDS.2085 and Acinetobacter_baumannii_AC30__.RAST.CDS.2044 and Acinetobacter_baumannii_AC30__.RAST.CDS.763 and Acinetobacter_baumannii_AC30__.RAST.CDS.448 and Acinetobacter_baumannii_AC30__.RAST.CDS.2093 and Acinetobacter_baumannii_AC30__.RAST.CDS.2095 and Acinetobacter_baumannii_AC30__.RAST.CDS.2080 and Acinetobacter_baumannii_AC30__.RAST.CDS.447 and Acinetobacter_baumannii_AC30__.RAST.CDS.2054 and Acinetobacter_baumannii_AC30__.RAST.CDS.3171 and Acinetobacter_baumannii_AC30__.RAST.CDS.1311 and Acinetobacter_baumannii_AC30__.RAST.CDS.1844 and Acinetobacter_baumannii_AC30__.RAST.CDS.2107 and Acinetobacter_baumannii_AC30__.RAST.CDS.1942 and Acinetobacter_baumannii_AC30__.RAST.CDS.1688 and Acinetobacter_baumannii_AC30__.RAST.CDS.1804 and Acinetobacter_baumannii_AC30__.RAST.CDS.2096 and Acinetobacter_baumannii_AC30__.RAST.CDS.2091 and unknown gene and Acinetobacter_baumannii_AC30__.RAST.CDS.2720 and Acinetobacter_baumannii_AC30__.RAST.CDS.2098 and Acinetobacter_baumannii_AC30__.RAST.CDS.7 and Acinetobacter_baumannii_AC30__.RAST.CDS.1761 and Acinetobacter_baumannii_AC30__.RAST.CDS.3562 and Acinetobacter_baumannii_AC30__.RAST.CDS.1997 and Acinetobacter_baumannii_AC30__.RAST.CDS.2082 and Acinetobacter_baumannii_AC30__.RAST.CDS.3172 and Acinetobacter_baumannii_AC30__.RAST.CDS.1891 and Acinetobacter_baumannii_AC30__.RAST.CDS.2102 and Acinetobacter_baumannii_AC30__.RAST.CDS.2049 and Acinetobacter_baumannii_AC30__.RAST.CDS.2723 and Acinetobacter_baumannii_AC30__.RAST.CDS.2094 and unknown gene and Acinetobacter_baumannii_AC30__.RAST.CDS.2766 and Acinetobacter_baumannii_AC30__.RAST.CDS.2083 and Acinetobacter_baumannii_AC30__.RAST.CDS.2050 and Acinetobacter_baumannii_AC30__.RAST.CDS.1760 and (Acinetobacter_baumannii_AC30__.RAST.CDS.1660 or Acinetobacter_baumannii_AC30__.RAST.CDS.2954) and Acinetobacter_baumannii_AC30__.RAST.CDS.1803 and Acinetobacter_baumannii_AC30__.RAST.CDS.2693 and Acinetobacter_baumannii_AC30__.RAST.CDS.1451 and Acinetobacter_baumannii_AC30__.RAST.CDS.1391 and Acinetobacter_baumannii_AC30__.RAST.CDS.2239 and Acinetobacter_baumannii_AC30__.RAST.CDS.2092 and Acinetobacter_baumannii_AC30__.RAST.CDS.3279 and Acinetobacter_baumannii_AC30__.RAST.CDS.2087 and Acinetobacter_baumannii_AC30__.RAST.CDS.2105 and Acinetobacter_baumannii_AC30__.RAST.CDS.2736 and Acinetobacter_baumannii_AC30__.RAST.CDS.2097 and Acinetobacter_baumannii_AC30__.RAST.CDS.1847 and Acinetobacter_baumannii_AC30__.RAST.CDS.2576 and Acinetobacter_baumannii_AC30__.RAST.CDS.2100 and Acinetobacter_baumannii_AC30__.RAST.CDS.2768 and Acinetobacter_baumannii_AC30__.RAST.CDS.2062 and Acinetobacter_baumannii_AC30__.RAST.CDS.2767 and Acinetobacter_baumannii_AC30__.RAST.CDS.587 and Acinetobacter_baumannii_AC30__.RAST.CDS.3278 and Acinetobacter_baumannii_AC30__.RAST.CDS.2101

4. RNA transcription
   → RNA transcription  (cytosol)
   Genes: Acinetobacter_baumannii_AC30__.RAST.CDS.1295 and Acinetobacter_baumannii_AC30__.RAST.CDS.1927 and Acinetobacter_baumannii_AC30__.RAST.CDS.2081 and Acinetobacter_baumannii_AC30__.RAST.CDS.2710 and Acinetobacter_baumannii_AC30__.RAST.CDS.1758 and unknown gene and Acinetobacter_baumannii_AC30__.RAST.CDS.1711 and Acinetobacter_baumannii_AC30__.RAST.CDS.1757 and Acinetobacter_baumannii_AC30__.RAST.CDS.1845 and Acinetobacter_baumannii_AC30__.RAST.CDS.2141 and unknown genes and Acinetobacter_baumannii_AC30__.RAST.CDS.273

Boundary reactions, cytosol, leaves the system: 4-Hydroxy-benzyl alcohol; 5-deoxyribose; 5-Methylthio-D-ribose; S-Adenosyl-4-methylthio-2-oxobutanoate; Sodium; Biotin; 5-Deoxyadenosine; [ThiS protein].

Boundary reactions, extracellular space, both ways: 2-Hydroxyphenylacetate; 4-Aminobutanoate; 4-hydroxyphenylacetate; 7-Aminoclonazepam; Malonate; L-cysteate(1-); Acetate; Acetoacetate; Acetaldehyde; N-acetyl-D-glucosamine; Adenine; Adenosylcobalamin; 2-Oxoglutarate; D-alanine; L-alanine; L-alanyl-L-aspartate; L-alanyl-L-glutamine; L-alanyl-L-glutamate; L-alanylglycine; L-alanyl-L-histidine; L-alanyl-L-leucine; L-alanyl-L-threonine; Allantoin; 7-Amino Nitrozepam; Arbutin; L-arginine; L-aspartate; (R)-3-hydroxybutyrate; Butyrate; butanesulfonate; calcium(2+); Cob(I)alamin; Cob(II)alamin; Cadmium; L-cysteinylglycine; Chloramphenicol; Choline; Citrate; Chloride; Carbon dioxide; Co2+; cytosine; Cu2+; Cyanate; Clonazepam; ethanesulfonate; Ethanol; Fe2+; Fe3+; Ferrichrome; D-Fructose; Fumarate; D-Galactonate; galactitol; D-Glucosamine; glycolaldehyde; D-glucose; L-glutamate; Glycine; Glycyl-L-asparagine; Glycyl-L-aspartate; glycine betaine; Gly-Cys; Glycyl-L-glutamine; Glycyl-L-glutamate; Glycylleucine; Glycyl-L-methionine; Glycylphenylalanine; Glycylproline; Glycyl-L-tyrosine; proton; Water; Hexadecanoate (n-C16:0); hexanesulfonate; Hg2+; L-histidine; Hypoxanthine; L-isoleucine; Isethionic acid; potassium; D-lactate; L-lactate; L-leucine; L-lysine; L-malate; Maltose; D-Mannose; methanol; D-Methionine; L-methionine; L-methionyl-L-alanine; L-methionine-R-sulfoxide; L-Methionine Sulfoxide; magnesium; Mn2+; D-Mannitol; 3-(n-Morpholino)Propanesulfonic Acid; Menaquinone 8; methanesulfonate; Sodium; Nicotinate; Nitrosochloramphenicol; Ammonium; Nitrite; Nitrate; Nitrazepam, Benzalin, Neozepam; O2; octadecanoate (n-C18:0); Ornithine; oxalate(2-); phenylacetate; Lead; L-phenylalanine; Protoheme; keto-phenylpyruvate; hydrogenphosphate; Pimelate; (R)-Pantothenate; Diphosphate; L-proline; Riboflavin; Salicin; D-glucitol; D-serine; L-serine; sulfate; Spermidine; Succinate; Sucrose; sulfoacetate; Taurine; Thiamin; Trehalose; L-tryptophan; thiosulfate(2-); tetradecanoate (n-C14:0); L-tyrosine; uracil; L-valine; Xanthine; Zinc.

Boundary reactions, cytosol, both ways: Produced biomass; Sulfur; Thiocarboxy-[ThiS protein].